One subsystem of EMBL GEMs Achromobacter xylosoxidans NCTC10807, a genome-scale metabolic model of Achromobacter xylosoxidans NCTC10807: 3 reactions and 7 genes.
The model file names no subsystems; reactions are grouped by the subsystem or pathway that their identifiers have in BiGG, VMH, KEGG or MetaCyc, so a group may be only a fragment of its pathway.

- Glycolate + O2 → Glyoxylate + Hydrogen peroxide in the cytosol. Glycolate oxidase (EC 1.1.3.15), encoded by I6I48_RS02515 [WP_024070656_1] or (I6I48_RS13895 [WP_006388443_1] and WP_024068247.1 and WP_024068248.1).
- Glyoxylate + H2O + NAD+ → 2 H+ + NADH + Oxalate in the cytosol. Glyoxylate oxidase, encoded by WP_006384406.1 or WP_024070504.1.
- Glycine + H2O + O2 → Glyoxylate + Hydrogen peroxide + Ammonium in the cytosol. Glycine oxidase (EC 1.4.3.19, 1.4.3.3), encoded by WP_024067317.1.

Subsystem: Glyoxylate and dicarboxylate metabolism